Fig3A_workspace (cristalzucsd/Achromobacter_xylosoxidans): Reactions with no subsystem
Organism: Achromobacter
30 reactions and 16 genes.

1. Aryl alcohol dehydrogenase
   NADH + Phenylacetaldehyde <-> NAD+ + Phenylethyl alcohol  (cytosol)
   Genes: G_fig_222_273_peg_4820 [fig_222_273_peg_4820]

2. Acyl-CoA dehydrogenase (decanoyl-CoA), EC 1.3.99.3
   Decanoyl-CoA (n-C10:0CoA) + NAD+ -> Trans-Dec-2-enoyl-CoA + H+ + NADH  (cytosol)
   Genes: G_fig_222_273_peg_4366 [fig_222_273_peg_4366]

3. Acyl-CoA dehydrogenase (dodecanoyl-CoA)
   Dodecanoyl-CoA (n-C12:0CoA) + NAD+ -> Trans-Dodec-2-enoyl-CoA + H+ + NADH  (cytosol)
   Genes: G_fig_222_273_peg_4366 [fig_222_273_peg_4366]

4. Phosphoadenylyl selenate reductase  thioredoxin
   3'-Phosphoadenylylselenate + Reduced thioredoxin -> 2 H+ + Adenosine 3',5'-bisphosphate + Selenite + Oxidized thioredoxin  (cytosol)
   Genes: G_fig_222_273_peg_1590 [fig_222_273_peg_1590] or (G_fig_222_273_peg_1590 [fig_222_273_peg_1590] and G_fig_222_273_peg_2061 [fig_222_273_peg_2061])

5. L-aspartate oxidase (deaminating; oxaloacetate)
   L-Aspartate + H2O + O2 -> Hydrogen peroxide + H+ + Ammonia + Oxaloacetate  (cytosol)
   Genes: G_fig_222_273_peg_289 [fig_222_273_peg_289]

6. Catalase  periplasm
   2 Hydrogen peroxide -> 2 H2O + O2  (periplasm)
   Genes: G_fig_222_273_peg_6083 [fig_222_273_peg_6083]

7. Cyanate aminohydrolase
   Cyanate + 2 H+ + Bicarbonate -> 2 CO2 + Ammonia  (cytosol)
   Genes: G_fig_222_273_peg_4160 [fig_222_273_peg_4160]

8. Cysteine lyase (nadph)
   L-Cysteine + H+ + NADPH -> L-Alanine + Hydrogen sulfide + NADP+  (cytosol)
   Genes: G_fig_222_273_peg_2798 [fig_222_273_peg_2798]

9. Biomass reaction
   0.000223 10-Formyltetrahydrofolate + 0.513689 L-Alanine + 0.000223 S-Adenosyl-L-methionine + 0.295792 L-Arginine + 0.241055 L-Asparagine + 0.241055 L-Aspartate + 54.1248 ATP + 0.005205 Calcium + 0.005205 Chloride + 0.000576 CoA + 0.0001 Co2+ + 0.133508 CTP + 0.000709 Copper + 0.09158 L-Cysteine + 0.026166 DATP + 0.027017 DCTP + 0.027017 DGTP + 0.026166 DTTP + 0.000223 FAD + 0.006715 Fe2+ + 0.007808 Iron (Fe3+) + 0.26316 L-Glutamine + 0.26316 L-Glutamate + 0.612638 Glycine + 0.215096 GTP + 48.6015 H2O + 0.094738 L-Histidine + 0.290529 L-Isoleucine + 0.195193 Potassium + 0.450531 L-Leucine + 0.343161 L-Lysine + 0.153686 L-Methionine + 0.008675 Magnesium + 0.000223 5,10-Methylenetetrahydrofolate + 0.000691 Manganese + 0.0001 Menaquinol 8 + 0.001831 NAD+ + 0.000447 NADP+ + 0.185265 L-Phenylalanine + 0.221055 L-Proline + 0.000223 Pyridoxal 5'-phosphate + 0.000223 Riboflavin C17H20N4O6 + 0.215792 L-Serine + 0.004338 Sulfate + 0.000223 5,6,7,8-Tetrahydrofolate + 0.000223 Thiamine diphosphate + 0.253687 L-Threonine + 0.056843 L-Tryptophan + 0.137896 L-Tyrosine + 0.1 Undecaprenyl-diphospho-N-acetylmuramoyl-(N-acetylglucosamine)-L-ala-D-glu-meso-2,6-diaminopimeloyl-D-ala-D-ala + 0.144104 UTP + 0.423162 L-Valine + 0.000341 Zinc -> 53.95 ADP + 53.95 H+ + 53.9457 Phosphate + 0.773903 Diphosphate  (cytosol)

10. 1 4 dihydroxy 2 naphthoate octaprenyltransferase
   1,4-Dihydroxy-2-naphthoate + NAD+ + All-trans-Octaprenyl diphosphate -> 2-Demethylmenaquinone 8 + CO2 + NADH + Diphosphate  (cytosol)

11. R_FGFT
   N2-Formyl-N1-(5-phospho-D-ribosyl)glycinamide + 2 H+ + 5,6,7,8-Tetrahydrofolate -> N1-(5-Phospho-D-ribosyl)glycinamide + H2O + 5,10-Methenyltetrahydrofolate  (cytosol)
   Genes: G_fig_222_273_peg_5741 [fig_222_273_peg_5741]

12. Carboxylic acid dissociation
   H+ + Bicarbonate <-> Carbonic acid  (cytosol)
   Genes: none (spontaneous)

13. 2--hydroxyphenylacetate hydroxylase
   2-Hydroxyphenylacetate + H+ + NADH + O2 -> H2O + Homogentisate + NAD+  (cytosol)

14. NADH oxidase, EC 1.6.3.1, 1.6.3.3
   H+ + NADH + O2 -> Hydrogen peroxide + NAD+  (cytosol)
   Genes: G_fig_222_273_peg_1019 [fig_222_273_peg_1019]

15. Ornithine cyclodeaminase
   L Ornithine -> H+ + Ammonia + L-Proline  (cytosol)
   Genes: G_fig_222_273_peg_3948 [fig_222_273_peg_3948]

16. R_PDC
   2-(alpha-Hydroxyethyl)thiamine diphosphate <-> Acetaldehyde + Thiamine diphosphate  (cytosol)

17. Pyruvate acetaldehydetransferase (decarboxylating)
   2 H+ + Pyruvate + Thiamine diphosphate -> 2-(alpha-Hydroxyethyl)thiamine diphosphate + CO2  (cytosol)
   Genes: G_fig_222_273_peg_71 [fig_222_273_peg_71]

18. 2-aceto-2-hydroxybutanoate synthase
   2-(alpha-Hydroxyethyl)thiamine diphosphate + 2-Oxobutanoate -> (S)-2-Aceto-2-hydroxybutanoate + H+ + Thiamine diphosphate  (cytosol)
   Genes: G_fig_222_273_peg_71 [fig_222_273_peg_71]

19. Acetolactate synthase
   2-(alpha-Hydroxyethyl)thiamine diphosphate + Pyruvate -> (S)-2-Acetolactate + H+ + Thiamine diphosphate  (cytosol)
   Genes: G_fig_222_273_peg_71 [fig_222_273_peg_71]

20. Pyrodoxine-5-phosphate synthase a
   NAD+ + O-Phospho-4-hydroxy-L-threonine -> 2-Amino-3-oxo-4-phosphonooxybutyrate + H+ + NADH  (cytosol)

21. Pyrodoxine-5-phosphate synthase b
   2-Amino-3-oxo-4-phosphonooxybutyrate + H+ -> 3-Amino-2-oxopropyl phosphate + CO2  (cytosol)

22. Pyrodoxine-5-phosphate synthase c
   3-Amino-2-oxopropyl phosphate + 1-deoxy-D-xylulose 5-phosphate <-> 2 H2O + H+ + Pyridoxine 5'-phosphate + Phosphate  (cytosol)
   Genes: G_fig_222_273_peg_4624 [fig_222_273_peg_4624]

23. L-phenylalanine oxidoreductase (decarboxylating)
   O2 + L-Phenylalanine -> CO2 + H2O + 2 Phenylacetamide  (cytosol)

24. Phosphonate hydrogenase (periplasm)
   H2O + Phosphonate -> Hydrogen + Phosphate  (periplasm)

25. L-threonine deaminase
   L-Threonine -> 2-Oxobutanoate + H+ + Ammonia  (cytosol)
   Genes: G_fig_222_273_peg_5728 [fig_222_273_peg_5728]

26. Tryptophan synthase
   C'-(3-Indolyl)-glycerol 3-phosphate -> Glyceraldehyde 3-phosphate + Indole  (cytosol)
   Genes: G_fig_222_273_peg_3799 [fig_222_273_peg_3799]

27. Tryptophan synthase
   Indole + L-Serine <-> H2O + L-Tryptophan  (cytosol)
   Genes: G_fig_222_273_peg_3799 [fig_222_273_peg_3799]

28. Aromatic amino acid aminotransferase tyrosine
   Indolepyruvate + L-Tyrosine <-> 3-(4-Hydroxyphenyl)pyruvate + L-Tryptophan  (cytosol)

29. Phosphoadenylyl selenate reductase  glutaredoxin
   3'-Phosphoadenylylselenate + Glutaredoxin (reduced) -> Glutaredoxin (oxidized) + 2 H+ + Adenosine 3',5'-bisphosphate + Selenite  (cytosol)
   Genes: G_fig_222_273_peg_1590 [fig_222_273_peg_1590] or (G_fig_222_273_peg_1590 [fig_222_273_peg_1590] and G_fig_222_273_peg_5690 [fig_222_273_peg_5690])

30. Glutaredoxin reductase, EC 1.8.4.2
   Glutaredoxin (oxidized) + 2 Reduced glutathione -> Glutaredoxin (reduced) + Oxidized glutathione  (cytosol)
   Genes: G_fig_222_273_peg_5690 [fig_222_273_peg_5690]